AGORA2 Acinetobacter baumannii OIFC189, a genome-scale metabolic model of Acinetobacter baumannii OIFC189: subsystems with one or two reactions

Polycyclic aromatic hydrocarbon degradation
- 1-Hydroxy-2-naphthoate + 2 H+ + NADH + O2 -> 1,2-Naphthalenediol + CO2 + H2O + NAD+ in the cytosol. Salicylate hydroxylase (EC 1.14.13.1), encoded by ACIN5189_RS24155 or ACIN5189_RS17415.
- H+ + NADH + O2 + Salicylic acid, o-Hydroxybenzoic acid -> Catechol + CO2 + H2O + NAD+ in the cytosol. salicylate,NADH:oxygen oxidoreductase (1-hydroxylating, decarboxylating) (EC 1.14.13.1), encoded by ACIN5189_RS17415 or ACIN5189_RS24155.

Carbon fixation pathways in prokaryotes
- 3-hydroxypropanoyl-CoA(4-) <-> H2O + acryloyl-CoA(4-) in the cytosol. 3-Hydroxypropionyl-CoA hydro-lyase, encoded by ACIN5189_RS12680 or ACIN5189_RS18660 or ACIN5189_RS06810 or ACIN5189_RS20980 or ACIN5189_RS19670 or ACIN5189_RS22615.

Aminobenzoate degradation
- 4-nitrophenyl phosphate(2-) + H2O -> H+ + phosphate + 4-Hydroxynitrobenzene, p-Nitrophenol in the cytosol. 4-Nitrophenyl phosphate phosphohydrolase (EC 3.1.3.1, 3.1.3.2, 3.1.3.41), encoded by ACIN5189_RS20450.

Phosphonate and phosphinate metabolism
- (2-Aminoethyl)phosphonate + Pyruvate -> L-alanine + Phosphonoacetaldehyde in the cytosol. 2 aminoethylphosphonate pyruvate transaminase (EC 2.6.1.37), encoded by ACIN5189_RS06780.

Ascorbate and aldarate metabolism
- L-Arabinonate <-> 2-Dehydro-3-deoxy-L-pentonate + H2O in the cytosol. L-Arabinonate hydro-lyase (EC 4.2.1.25), encoded by ACIN5189_RS09595.

Nucleotide sugar metabolism
- dTTP + D-Glucose 1-phosphate + H+ -> dTDP-glucose(2-) + Diphosphate in the cytosol. Glucose-1-Phosphate Thymidylyltransferase (EC 2.7.7.24), no gene assigned.
- dTDP-glucose(2-) -> dTDP-4-dehydro-6-deoxy-alpha-D-glucose(2-) + H2O in the cytosol. DTDPglucose 4, 6-Dehydratase (EC 4.2.1.46), no gene assigned.

Galactose metabolism
- D-Glucose 1-phosphate + H+ + UTP <-> Diphosphate + UDPglucose in the cytosol. UTP-Glucose-1-Phosphate Uridylyltransferase (EC 2.7.7.9), encoded by ACIN5189_RS18465.
- UDPglucose <-> UDP-D-galactose(2-) in the cytosol. UDPglucose 4-Epimerase (EC 5.1.3.2), encoded by ACIN5189_RS10365 or ACIN5189_RS18480.

tRNA Charging
- L-Glutamyl-tRNA(Glu) + H+ + NADPH -> L-Glutamate 1-semialdehyde + NADP+ + tRNA (Glu) in the cytosol. glutamyl-tRNA reductase (EC 1.2.1.70), encoded by ACIN5189_RS22110.
- ATP + L-glutamate + tRNA (Glu) -> AMP + L-Glutamyl-tRNA(Glu) + Diphosphate in the cytosol. Glutamyl-tRNA synthetase (EC 6.1.1.17), encoded by ACIN5189_RS16660.

Miscellaneous
- CO2 + H2O <-> H+ + Bicarbonate in the cytosol. Carboxylic Acid Dissociation (EC 4.2.1.1), encoded by ACIN5189_RS16765 or ACIN5189_RS22825.

Biosynthesis of siderophore group nonribosomal peptides
- H2O + Isochorismate -> 2,3-Dihydro-2,3-dihydroxybenzoate + Pyruvate in the cytosol. isochorismatase (EC 3.3.2.1), encoded by ACIN5189_RS17175.

Transport, extracellular
- H+ + Indolepyruvate <-> CO2 + indol-3-ylacetaldehyde in the cytosol. Indole-3-pyruvate decarboxylase (EC 4.1.1.43, 4.1.1.74), encoded by ACIN5189_RS13465.

Aminophosphonate metabolism
- H2O + Phosphonoacetaldehyde -> Acetaldehyde + phosphate in the cytosol. phosphonoacetaldehyde hydrolase (EC 3.11.1.1), encoded by ACIN5189_RS06785.

Oxidative phosphorylation
- H2O + Diphosphate -> H+ + 2 phosphate in the cytosol. Inorganic Diphosphatase (EC 3.6.1.1), encoded by ACIN5189_RS19125.

Starch and sucrose metabolism
- D-Glucose 6-phosphate + UDPglucose -> H+ + alpha,alpha-Trehalose 6-phosphate + UDP in the cytosol. alpha,alpha-trehalose-phosphate synthase (UDP-forming) (EC 2.4.1.15), encoded by ACIN5189_RS21945.
- H2O + alpha,alpha-Trehalose 6-phosphate -> phosphate + Trehalose in the cytosol. trehalose-phosphatase (EC 3.1.3.12), encoded by ACIN5189_RS21950.